A KEGG organism pathway
Organism: Cycloclasticus sp. P1 (Prokaryotes > Bacteria > other Gammaproteobacteria > Cycloclasticus) (part 5 of 7)
Projected from a reference pathway through KEGG orthologs, so not all of it need apply to this organism.

Further reactions:
* Acetoacetate <=> (R)-3-Hydroxybutanoate. (R)-3-Hydroxybutanoate + NAD+ <=> Acetoacetate + NADH + H+ (R01361, EC 1.1.1.30). Catalysed by 3-hydroxybutyrate dehydrogenase: bdhA (Q91_0780).
* 8-Amino-7-(carboxyamino)nonanoate <=> Dethiobiotin. 8-Amino-7-(carboxyamino)nonanoate + ATP <=> Dethiobiotin + ADP + Orthophosphate (R12934, EC 6.3.3.3). Catalysed by dethiobiotin synthetase: Q91_1821.
* 1D-myo-Inositol 3-phosphate <=> myo-Inositol. 1D-myo-Inositol 3-phosphate + H2O <=> myo-Inositol + Orthophosphate (R01187, EC 3.1.3.25). Catalysed by myo-inositol-1(or 4)-monophosphatase: Q91_1263.
* 5-Hydroxy-L-tryptophan <=> Serotonin. 5-Hydroxy-L-tryptophan <=> Serotonin + CO2 (R02701, EC 4.1.1.28). Catalysed by aromatic-L-amino-acid/L-tryptophan decarboxylase: Q91_1616.
* 3,4-Dihydroxy-L-phenylalanine <=> Dopamine. 3,4-Dihydroxy-L-phenylalanine <=> Dopamine + CO2 (R02080, EC 4.1.1.28). Catalysed by aromatic-L-amino-acid/L-tryptophan decarboxylase: Q91_1616.
* (S)-Malate <=> Pyruvate + CO2. (S)-Malate + NADP+ <=> Pyruvate + CO2 + NADPH + H+ (R00216, EC 1.1.1.40). Catalysed by malate dehydrogenase (oxaloacetate-decarboxylating)(NADP+): Q91_0522.
* UDP-alpha-D-galactose <=> UDP-glucose. UDP-glucose <=> UDP-alpha-D-galactose (R00291, EC 5.1.3.2). Catalysed by UDP-glucose 4-epimerase: Q91_1499.
* sn-Glycerol 3-phosphate <=> 1-Acyl-sn-glycerol 3-phosphate. sn-Glycerol 3-phosphate + Acyl-CoA <=> 1-Acyl-sn-glycerol 3-phosphate + CoA (R00851, EC 2.3.1.15). Catalysed by glycerol-3-phosphate O-acyltransferase: Q91_0550.
* 1-Acyl-sn-glycerol 3-phosphate <=> Phosphatidate. Phosphatidate + CoA <=> 1-Acyl-sn-glycerol 3-phosphate + Acyl-CoA (R02241, EC 2.3.1.51). Catalysed by 1-acyl-sn-glycerol-3-phosphate acyltransferase: Q91_0019.
* (S)-1-Pyrroline-5-carboxylate <=> L-Proline. L-Proline + NAD+ <=> (S)-1-Pyrroline-5-carboxylate + NADH + H+ (R01248, EC 1.5.1.2). Catalysed by pyrroline-5-carboxylate reductase: Q91_0076.
* Prephenate <=> Phenylpyruvate. Prephenate <=> Phenylpyruvate + H2O + CO2 (R01373, EC 4.2.1.51). Catalysed by chorismate mutase / prephenate dehydratase: pheA.
* Phenylpyruvate <=> L-Phenylalanine. L-Phenylalanine + 2-Oxoglutarate <=> Phenylpyruvate + L-Glutamate (R00694, EC 2.6.1.1, 2.6.1.9). Catalysed by aspartate aminotransferase: Q91_0769; histidinol-phosphate aminotransferase: Q91_0686, Q91_1632.
* Succinate semialdehyde <=> Succinate. Succinate semialdehyde + NAD+ + H2O <=> Succinate + NADH + H+ (R00713, EC 1.2.1.16). Catalysed by succinate-semialdehyde dehydrogenase / glutarate-semialdehyde dehydrogenase: Q91_0670, Q91_1224.
* Succinate semialdehyde <=> Succinate. Succinate semialdehyde + NADP+ + H2O <=> Succinate + NADPH + H+ (R00714, EC 1.2.1.16, 1.2.1.79). Catalysed by succinate-semialdehyde dehydrogenase / glutarate-semialdehyde dehydrogenase: Q91_0670, Q91_1224.
* Toluene <=> Benzyl alcohol. Benzyl alcohol + 2 Oxidized ferredoxin + H2O <=> Toluene + Oxygen + 2 Reduced ferredoxin + 2 H+ (R02550, EC 1.14.15.26, 1.14.13.-). Catalysed by toluene monooxygenase electron transfer component: Q91_2220.
* Benzyl alcohol <=> Benzaldehyde. Benzyl alcohol + NAD+ <=> Benzaldehyde + NADH + H+ (R01763, EC 1.1.1.90). Catalysed by aryl-alcohol dehydrogenase: xylB1, xylB2.
* L-Arogenate <=> L-Phenylalanine. L-Arogenate <=> L-Phenylalanine + H2O + CO2 (R00691, EC 4.2.1.51). Catalysed by chorismate mutase / prephenate dehydratase: pheA.
* D-Glucose 1-phosphate <=> D-Glucose 6-phosphate (R08639, EC 5.4.2.2). Catalysed by phosphomannomutase / phosphoglucomutase: Q91_1911.
* Hexadecanoic acid <=> Palmitoyl-CoA. ATP + Hexadecanoic acid + CoA <=> AMP + Palmitoyl-CoA + Diphosphate (R01280, EC 6.2.1.3). Catalysed by long-chain-fatty-acid---CoA ligase: Q91_0698, Q91_0817, Q91_1626.
* D-Ribose 5-phosphate <=> 5-Phospho-alpha-D-ribose 1-diphosphate. ATP + D-Ribose 5-phosphate <=> AMP + 5-Phospho-alpha-D-ribose 1-diphosphate (R01049, EC 2.7.6.1). Catalysed by ribose-phosphate pyrophosphokinase: Q91_1732.
* Thiosulfate <=> Sulfate. Thiosulfate + 5 H2O + 8 Ferricytochrome c <=> 2 Sulfate + 8 Ferrocytochrome c + 10 H+ (R10151). Catalysed by sulfur-oxidizing protein SoxY: Q91_1397; sulfur-oxidizing protein SoxZ: soxZ (Q91_1398).
* Anthranilate <=> Catechol. Anthranilate + Oxygen + NADH + H+ <=> Catechol + Ammonia + CO2 + NAD+ (R00823, EC 1.14.12.1). Catalysed by anthranilate 1,2-dioxygenase large subunit: Q91_0875, andAc (Q91_0964), Q91_1468, Q91_2196, Q91_2231, Q91_2233; anthranilate 1,2-dioxygenase small subunit: Q91_0966, Q91_1469, Q91_2230.
* Anthranilate <=> Catechol. Anthranilate + Oxygen + NADPH + H+ <=> Catechol + Ammonia + CO2 + NADP+ (R00825, EC 1.14.12.1). Catalysed by anthranilate 1,2-dioxygenase large subunit: Q91_0875, andAc, Q91_1468, Q91_2196, Q91_2231, Q91_2233; anthranilate 1,2-dioxygenase small subunit: Q91_0966, Q91_1469, Q91_2230.
* Plastoquinol + Oxidized plastocyanin => Plastoquinone + Reduced plastocyanin. Plastoquinol + 2 Oxidized plastocyanin + 2 H+ <=> Plastoquinone + 2 Reduced plastocyanin + 4 H+ (R03817, EC 7.1.1.6). Catalysed by cytochrome b6-f complex iron-sulfur subunit: Q91_1605.
* Salicylate <=> 2,5-Dihydroxybenzoate. Salicylate + NADH + Oxygen + H+ <=> 2,5-Dihydroxybenzoate + NAD+ + H2O (R07709, EC 1.14.13.172). Catalysed by salicylate 5-hydroxylase small subunit: Q91_0876, Q91_2234.
* Salicylate <=> 2,5-Dihydroxybenzoate. Salicylate + NADPH + Oxygen + H+ <=> 2,5-Dihydroxybenzoate + NADP+ + H2O (R07710, EC 1.14.13.172). Catalysed by salicylate 5-hydroxylase small subunit: Q91_0876, Q91_2234.
* 2-Oxoadipate <=> Glutaryl-CoA. 2-Oxoadipate + CoA + NAD+ <=> Glutaryl-CoA + CO2 + NADH + H+ (R01933, EC 1.2.1.-). Catalysed by dihydrolipoyl dehydrogenase: lpdA2, Q91_1906; 2-oxoglutarate dehydrogenase E2 component (dihydrolipoamide succinyltransferase): Q91_1420.
* Malonyl-[acyl-carrier protein] + Hexadecanoyl-[acp] <=> 3-Oxostearoyl-[acp]. Hexadecanoyl-[acp] + Malonyl-[acyl-carrier protein] <=> 3-Oxostearoyl-[acp] + Acyl-carrier protein + CO2 (R07762, EC 2.3.1.179, 2.3.1.41). Catalysed by 3-oxoacyl-[acyl-carrier-protein] synthase I: Q91_0519; 3-oxoacyl-[acyl-carrier-protein] synthase II: Q91_1368.
* 3-Oxostearoyl-[acp] <=> (3R)-3-Hydroxyoctadecanoyl-[acyl-carrier protein]. 3-Oxostearoyl-[acp] + NADPH + H+ <=> (3R)-3-Hydroxyoctadecanoyl-[acyl-carrier protein] + NADP+ (R07763, EC 1.1.1.100). Catalysed by 3-oxoacyl-[acyl-carrier protein] reductase: Q91_1370.
* (3R)-3-Hydroxyoctadecanoyl-[acyl-carrier protein] <=> (2E)-Octadecenoyl-[acp]. (3R)-3-Hydroxyoctadecanoyl-[acyl-carrier protein] <=> (2E)-Octadecenoyl-[acp] + H2O (R07764, EC 2.3.1.-, 4.2.1.-). Catalysed by 3-hydroxyacyl-[acyl-carrier-protein] dehydratase: fabZ.
* Retinol <=> Retinal. Retinol + NAD+ <=> Retinal + NADH + H+ (R02124, EC 1.1.1.1). Catalysed by S-(hydroxymethyl)glutathione dehydrogenase / alcohol dehydrogenase: adhC (Q91_0456).
* CoA <=> Acyl-carrier protein. CoA + Apo-[acyl-carrier protein] <=> Adenosine 3',5'-bisphosphate + Acyl-carrier protein (R01625, EC 2.7.8.-). Catalysed by 4'-phosphopantetheinyl transferase: Q91_1356.
* Pantetheine 4'-phosphate <=> Dephospho-CoA. Dephospho-CoA + H2O <=> Pantetheine 4'-phosphate + AMP (R03036, EC 3.6.1.9). Catalysed by nucleoside triphosphate diphosphatase: mazG (Q91_1352).
* Acetoacetyl-CoA <=> Acetoacetate. Succinyl-CoA + Acetoacetate <=> Succinate + Acetoacetyl-CoA (R00410, EC 2.8.3.5). Catalysed by 3-oxoacid CoA-transferase subunit A: dxnG (Q91_1237); 3-oxoacid CoA-transferase subunit B: Q91_1238.
* (R)-3-Hydroxybutanoyl-CoA <=> Poly-beta-hydroxybutyrate. n (R)-3-Hydroxybutanoyl-CoA <=> Poly-beta-hydroxybutyrate + n CoA (R04254, EC 2.3.1.304). Catalysed by poly[(R)-3-hydroxyalkanoate] polymerase subunit PhaC: phaC (Q91_0412), Q91_0479, Q91_1504.
* Crotonoyl-CoA <=> Butanoyl-CoA. Butanoyl-CoA + NAD+ <=> Crotonoyl-CoA + NADH + H+ (R01171, EC 1.3.1.44). Catalysed by enoyl-[acyl-carrier protein] reductase / trans-2-enoyl-CoA reductase (NAD+): Q91_0539.
* Propanoyl-CoA <=> 2-Methylacetoacetyl-CoA. Propanoyl-CoA + Acetyl-CoA <=> CoA + 2-Methylacetoacetyl-CoA (R00927, EC 2.3.1.16). Catalysed by acetyl-CoA acyltransferase: Q91_0697, Q91_1205.
* L-Glutamate <=> L-Glutamine. L-Glutamine + H2O <=> L-Glutamate + Ammonia (R00256, EC 6.3.5.5). Catalysed by carbamoyl-phosphate synthase large subunit: carB; carbamoyl-phosphate synthase small subunit: Q91_1455.
* 2-Oxoglutarate <=> L-Glutamate. 2 L-Glutamate + NADP+ <=> L-Glutamine + 2-Oxoglutarate + NADPH + H+ (R00114, EC 1.4.1.13). Catalysed by glutamate synthase (NADPH) large chain: gltB; glutamate synthase (NADPH) small chain: gltD.
* 2-Oxoglutarate <=> L-Glutamate. L-Glutamate + NAD+ + H2O <=> 2-Oxoglutarate + Ammonia + NADH + H+ (R00243, EC 1.4.1.2). Catalysed by glutamate dehydrogenase: Q91_1678.
* (4R)-4-Hydroxy-2-oxoglutarate <=> L-erythro-4-Hydroxyglutamate. L-erythro-4-Hydroxyglutamate + 2-Oxoglutarate <=> (4R)-4-Hydroxy-2-oxoglutarate + L-Glutamate (R05052, EC 2.6.1.1). Catalysed by aspartate aminotransferase: Q91_0769.
* (4R)-4-Hydroxy-2-oxoglutarate <=> L-erythro-4-Hydroxyglutamate. D-Aspartate + (4R)-4-Hydroxy-2-oxoglutarate <=> Oxaloacetate + L-erythro-4-Hydroxyglutamate (R05053, EC 2.6.1.21). Catalysed by D-alanine transaminase: Q91_1752.
* Glyoxylate <=> Glycolate. Glycolate + Acceptor <=> Glyoxylate + Reduced acceptor (R00476, EC 1.1.99.14). Catalysed by glycolate dehydrogenase iron-sulfur subunit: Q91_1992.
* L-Serine + Glyoxylate <=> Glycine + Hydroxypyruvate. L-Serine + Pyruvate <=> Hydroxypyruvate + L-Alanine (R00585, EC 2.6.1.51). Catalysed by alanine-glyoxylate transaminase / serine-glyoxylate transaminase / serine-pyruvate transaminase: Q91_1512.
* Ammonia <=> Hydroxylamine. Ammonia + NAD+ + H2O <=> Hydroxylamine + NADH + H+ (R00143, EC 1.7.99.1). Catalysed by hydroxylamine reductase: Q91_0975.
* Acetate <=> Acetyl-CoA. ATP + Acetate + CoA <=> ADP + Acetyl-CoA + Orthophosphate (R00229, EC 6.2.1.13). Catalysed by acetate---CoA ligase (ADP-forming): Q91_1225.
* Acetate <=> Acetyl adenylate. ATP + Acetate <=> Diphosphate + Acetyl adenylate (R00316, EC 6.2.1.1). Catalysed by acetyl-CoA synthetase: Q91_0559.
* Acetyl adenylate <=> Acetyl-CoA. Acetyl adenylate + CoA <=> AMP + Acetyl-CoA (R00236, EC 6.2.1.1). Catalysed by acetyl-CoA synthetase: Q91_0559.
* Pyruvate <=> Acetyl-CoA. Pyruvate + CoA + NAD+ <=> Acetyl-CoA + CO2 + NADH + H+ (R00209, EC 1.2.1.104). Catalysed by pyruvate dehydrogenase E1 component: aceE (Q91_1908); dihydrolipoyl dehydrogenase: lpdA2, Q91_1906; pyruvate dehydrogenase E2 component (dihydrolipoyllysine-residue acetyltransferase): aceF (Q91_1907).
* L-Cysteate <=> 3-Sulfopyruvate. L-Cysteate + 2-Oxoglutarate <=> 3-Sulfopyruvate + L-Glutamate (R02433, EC 2.6.1.1). Catalysed by aspartate aminotransferase: Q91_0769.
* Pyruvate <=> D-Alanine. D-Alanine + 2-Oxoglutarate <=> Pyruvate + D-Glutamate (R01148, EC 2.6.1.21). Catalysed by D-alanine transaminase: Q91_1752.
* D-Alanine <=> D-Alanyl-D-alanine. ATP + 2 D-Alanine <=> ADP + Orthophosphate + D-Alanyl-D-alanine (R01150, EC 6.3.2.4). Catalysed by D-alanine-D-alanine ligase: ddl (Q91_0368).
* Pyruvate <=> D-Alanine. D-Amino acid + Pyruvate <=> 2-Oxo acid + D-Alanine (R01344, EC 2.6.1.21). Catalysed by D-alanine transaminase: Q91_1752.
* 3-Sulfinylpyruvate <=> 3-Sulfino-L-alanine. 3-Sulfino-L-alanine + 2-Oxoglutarate <=> 3-Sulfinylpyruvate + L-Glutamate (R02619, EC 2.6.1.1). Catalysed by aspartate aminotransferase: Q91_0769.
* L-Cysteine + [Enzyme]-cysteine <=> [Enzyme]-S-sulfanylcysteine. [Enzyme]-cysteine + L-Cysteine <=> [Enzyme]-S-sulfanylcysteine + L-Alanine (R07460, EC 2.8.1.7). Catalysed by cysteine desulfurase: Q91_1260.
* Mercaptopyruvate <=> L-Cysteine. L-Cysteine + 2-Oxoglutarate <=> Mercaptopyruvate + Glutamate (R00896, EC 2.6.1.1). Catalysed by aspartate aminotransferase: Q91_0769.
* Phosphoenolpyruvate <=> Pyruvate. Nucleoside triphosphate + Pyruvate <=> NDP + Phosphoenolpyruvate (R02320, EC 2.7.1.40). Catalysed by pyruvate kinase: Q91_0742.
* Oxaloacetate <=> L-Aspartate. L-Aspartate + H2O + Oxygen <=> Oxaloacetate + Ammonia + Hydrogen peroxide (R00357, EC 1.4.3.16). Catalysed by L-aspartate oxidase: nadB.
* Oxaloacetate <=> Pyruvate. Oxaloacetate + 2 Sodium cation <=> Pyruvate + CO2 + 2 Sodium cation (R12212, EC 7.2.4.2). Catalysed by oxaloacetate decarboxylase (Na+ extruding) subunit alpha: Q91_0723; oxaloacetate decarboxylase (Na+ extruding) subunit gamma: Q91_0722; carboxybiotin decarboxylase: Q91_0724.
* 2-Oxoglutarate <=> Succinyl-CoA. 2-Oxoglutarate + CoA + NAD+ <=> Succinyl-CoA + CO2 + NADH + H+ (R08549, EC 1.2.1.105). Catalysed by 2-oxoglutarate dehydrogenase E1 component: sucA; dihydrolipoyl dehydrogenase: lpdA2, Q91_1906; 2-oxoglutarate dehydrogenase E2 component (dihydrolipoamide succinyltransferase): Q91_1420.
* 5'-Methylthioadenosine <=> 5'-S-Methyl-5'-thioinosine. 5'-Methylthioadenosine + H2O <=> 5'-S-Methyl-5'-thioinosine + Ammonia (R09660, EC 3.5.4.31). Catalysed by 5-methylthioadenosine/S-adenosylhomocysteine deaminase: Q91_1255.
* 5'-S-Methyl-5'-thioinosine <=> S-Methyl-5-thio-D-ribose 1-phosphate. 5'-S-Methyl-5'-thioinosine + Orthophosphate <=> Hypoxanthine + S-Methyl-5-thio-D-ribose 1-phosphate (R09668, EC 2.4.2.44). Catalysed by 5'-methylthioinosine phosphorylase: Q91_0834.
* Succinate semialdehyde <=> 2,4-Dihydroxyhept-2-enedioate. Succinate semialdehyde + Pyruvate <=> 2,4-Dihydroxyhept-2-enedioate (R01647, EC 4.1.2.52). Catalysed by 4-hydroxy-2-oxoheptanedioate aldolase: hpaI (Q91_1788).
* 2-Hydroxy-2,4-pentadienoate <=> 2-Hydroxy-6-oxonona-2,4-diene-1,9-dioate. 2-Hydroxy-2,4-pentadienoate + Succinate <=> 2-Hydroxy-6-oxonona-2,4-diene-1,9-dioate + H2O (R02603, EC 3.7.1.14). Catalysed by 2-hydroxy-6-oxonona-2,4-dienedioate hydrolase: ohpC.
* 2-Hydroxy-2,4-pentadienoate <=> 2-Hydroxy-6-oxoocta-2,4,7-trienoate. 2-Hydroxy-6-oxoocta-2,4,7-trienoate + H2O <=> 2-Hydroxy-2,4-pentadienoate + Acrylic acid (R05362, EC 3.7.1.9). Catalysed by 2-hydroxymuconate-semialdehyde hydrolase: Q91_0515, bphD1, Q91_2195.
* 2-Hydroxy-6-oxoocta-2,4,7-trienoate <=> 3-Vinylcatechol. 3-Vinylcatechol + Oxygen <=> 2-Hydroxy-6-oxoocta-2,4,7-trienoate (R05404, EC 1.13.11.2). Catalysed by catechol 2,3-dioxygenase: xylE.
* 2-Hydroxy-6-oxo-octa-2,4-dienoate <=> 3-Ethylcatechol. 3-Ethylcatechol + Oxygen <=> 2-Hydroxy-6-oxo-octa-2,4-dienoate + H+ (R05416, EC 1.13.11.-). Catalysed by 2,3-dihydroxyethylbenzene 1,2-dioxygenase: Q91_0932.
* cis-1,2-Dihydro-3-ethylcatechol <=> Ethylbenzene. Ethylbenzene + Oxygen + NADH + H+ <=> cis-1,2-Dihydro-3-ethylcatechol + NAD+ (R05440, EC 1.14.12.-). Catalysed by ethylbenzene dioxygenase subunit alpha: etbAa2 (Q91_0763), Q91_0870, Q91_0934, Q91_2174, Q91_2244; ethylbenzene dioxygenase subunit beta: Q91_0762, Q91_0933, hcaF (Q91_0977), Q91_2057, Q91_2173, Q91_2243; ethylbenzene dioxygenase ferredoxin component: Q91_2219.
* 2-Methylpropanoyl-CoA <=> 2-Methylprop-2-enoyl-CoA. 2-Methylpropanoyl-CoA + Acceptor <=> 2-Methylprop-2-enoyl-CoA + Reduced acceptor (R02661, EC 1.3.8.7). Catalysed by acyl-CoA dehydrogenase: Q91_1186, Q91_1229, Q91_1246, Q91_1248.
* (9Z,12Z,15Z)-Octadecatrienoic acid <=> Phosphatidylcholine. Phosphatidylcholine + H2O <=> 1-Acyl-sn-glycero-3-phosphocholine + (9Z,12Z,15Z)-Octadecatrienoic acid (R07859, EC 3.1.1.4). Catalysed by phospholipase A1/A2: Q91_2165.
* (9Z,12Z,15Z)-Octadecatrienoic acid <=> Phosphatidylcholine. Phosphatidylcholine + H2O <=> 2-Acyl-sn-glycero-3-phosphocholine + (9Z,12Z,15Z)-Octadecatrienoic acid (R07860, EC 3.1.1.32). Catalysed by phospholipase A1/A2: Q91_2165.
* D-Phenylalanine <=> Phenylpyruvate. D-Phenylalanine + 2-Oxoglutarate <=> Phenylpyruvate + D-Glutamate (R01582, EC 2.6.1.21). Catalysed by D-alanine transaminase: Q91_1752.
* L-Phenylalanine <=> 2-Phenylacetamide. L-Phenylalanine + Oxygen <=> 2-Phenylacetamide + CO2 (R00698, EC 1.11.1.21). Catalysed by catalase-peroxidase: Q91_0126.
* L-Phenylalanine <=> Phenethylamine. L-Phenylalanine <=> Phenethylamine + CO2 (R00699, EC 4.1.1.28). Catalysed by aromatic-L-amino-acid/L-tryptophan decarboxylase: Q91_1616.
* (S)-4-Hydroxymandelate <=> 4-Hydroxyphenylglyoxylate. (S)-4-Hydroxymandelate + Oxygen <=> 4-Hydroxyphenylglyoxylate + Hydrogen peroxide (R06633, EC 1.1.3.46). Catalysed by 4-hydroxymandelate oxidase: Q91_0345.
* 4-Hydroxy-3-methoxy-benzaldehyde <=> Vanillate. 4-Hydroxy-3-methoxy-benzaldehyde + NAD+ + H2O <=> Vanillate + NADH + H+ (R05699, EC 1.2.1.67). Catalysed by vanillin dehydrogenase: Q91_0488, Q91_0489.
* 4-Coumaryl alcohol <=> p-Hydroxyphenyl lignin (R04007, EC 1.11.1.21). Catalysed by catalase-peroxidase: Q91_0126.
* Coniferyl alcohol <=> Guaiacyl lignin (R02596, EC 1.11.1.21). Catalysed by catalase-peroxidase: Q91_0126.
* Sinapyl alcohol <=> Syringyl lignin (R03919, EC 1.11.1.21). Catalysed by catalase-peroxidase: Q91_0126.
* Itaconate <=> Itaconyl-CoA. ATP + Itaconate + CoA <=> ADP + Orthophosphate + Itaconyl-CoA (R02404, EC 6.2.1.5). Catalysed by succinyl-CoA synthetase alpha subunit: Q91_0297; succinyl-CoA synthetase beta subunit: sucC.
* D-Fructose 6-phosphate <=> D-Fructose 1,6-bisphosphate. Diphosphate + D-Fructose 6-phosphate <=> Orthophosphate + D-Fructose 1,6-bisphosphate (R00764, EC 2.7.1.90). Catalysed by ATP-dependent phosphofructokinase / diphosphate-dependent phosphofructokinase: Q91_2033.
* GTP <=> GMP. GTP + H2O <=> GMP + Diphosphate (R00426, EC 3.6.1.9). Catalysed by nucleoside triphosphate diphosphatase: mazG.
* GTP <=> Guanosine 3'-diphosphate 5'-triphosphate. ATP + GTP <=> AMP + Guanosine 3'-diphosphate 5'-triphosphate (R00429, EC 2.7.6.5). Catalysed by GTP diphosphokinase / guanosine-3',5'-bis(diphosphate) 3'-diphosphatase: spoT (Q91_1831).
* Guanosine 3'-diphosphate 5'-triphosphate <=> Guanosine 3',5'-bis(diphosphate). Guanosine 3'-diphosphate 5'-triphosphate + H2O <=> Guanosine 3',5'-bis(diphosphate) + Orthophosphate (R03409, EC 3.6.1.11, 3.6.1.40). Catalysed by exopolyphosphatase / guanosine-5'-triphosphate,3'-diphosphate pyrophosphatase: Q91_1602.
* Guanosine 3',5'-bis(diphosphate) <=> GDP. Guanosine 3',5'-bis(diphosphate) + H2O <=> GDP + Diphosphate (R00336, EC 3.1.7.2). Catalysed by GTP diphosphokinase / guanosine-3',5'-bis(diphosphate) 3'-diphosphatase: spoT.
* GDP <=> GTP. GTP + Pyruvate <=> GDP + Phosphoenolpyruvate (R00430, EC 2.7.1.40). Catalysed by pyruvate kinase: Q91_0742.
* GTP <=> 3',5'-Cyclic GMP. GTP <=> 3',5'-Cyclic GMP + Diphosphate (R00434, EC 4.6.1.1). Catalysed by adenylate cyclase, class 1: cyaA (Q91_2078).
* Guanine <=> GMP. GMP + Diphosphate <=> Guanine + 5-Phospho-alpha-D-ribose 1-diphosphate (R01229, EC 2.4.2.8). Catalysed by hypoxanthine phosphoribosyltransferase: Q91_0833.
* Xanthine <=> Xanthosine 5'-phosphate. Xanthosine 5'-phosphate + Diphosphate <=> Xanthine + 5-Phospho-alpha-D-ribose 1-diphosphate (R02142, EC 2.4.2.8). Catalysed by hypoxanthine phosphoribosyltransferase: Q91_0833.
* Xanthosine 5'-phosphate <=> Xanthosine. Xanthosine 5'-phosphate + H2O <=> Xanthosine + Orthophosphate (R02719, EC 3.1.3.5). Catalysed by 5'-nucleotidase: Q91_1520; 5'/3'-nucleotidase: surE.
* Xanthosine <=> Xanthine. Xanthosine + Orthophosphate <=> Xanthine + alpha-D-Ribose 1-phosphate (R02297, EC 2.4.2.1). Catalysed by purine/pyrimidine-nucleoside phosphorylase: Q91_0741.
* dGTP <=> dGMP. dGTP + H2O <=> dGMP + Diphosphate (R01855, EC 3.6.1.-). Catalysed by XTP/dITP diphosphohydrolase: Q91_1837.
* Deoxyguanosine <=> dGMP. dGMP + H2O <=> Deoxyguanosine + Orthophosphate (R01968, EC 3.1.3.5). Catalysed by 5'-nucleotidase: Q91_1520; 5'/3'-nucleotidase: surE.
* Dihydrofolate <=> Folate. Dihydrofolate + NAD+ <=> Folate + NADH + H+ (R02235, EC 1.5.1.3). Catalysed by dihydrofolate reductase: Q91_1878.
* Folate <=> Tetrahydrofolate. Tetrahydrofolate + 2 NAD+ <=> Folate + 2 NADH + 2 H+ (R00937, EC 1.5.1.3). Catalysed by dihydrofolate reductase: Q91_1878.
* Tetrahydrofolate <=> 10-Formyltetrahydrofolate. 10-Formyltetrahydrofolate + H2O <=> Formate + Tetrahydrofolate (R00944, EC 3.5.1.10). Catalysed by formyltetrahydrofolate deformylase: Q91_1891.
* Folinic acid <=> 5,10-Methenyltetrahydrofolate. ATP + Folinic acid + H+ <=> ADP + Orthophosphate + 5,10-Methenyltetrahydrofolate (R02301, EC 6.3.3.2). Catalysed by 5-formyltetrahydrofolate cyclo-ligase: Q91_1964.
* Tetrahydrofolate <=> 10-Formyltetrahydrofolate. L-Methionyl-tRNA + 10-Formyltetrahydrofolate <=> Tetrahydrofolate + N-Formylmethionyl-tRNA (R03940, EC 2.1.2.9). Catalysed by methionyl-tRNA formyltransferase: Q91_2106.
* Tetrahydrofolate <=> 5,10-Methenyltetrahydrofolate. 5'-Phosphoribosylglycinamide + 5,10-Methenyltetrahydrofolate + H2O <=> 5'-Phosphoribosyl-N-formylglycinamide + Tetrahydrofolate (R04326, EC 2.1.2.2). Catalysed by phosphoribosylglycinamide formyltransferase 1: purN.
* Folate <=> Tetrahydrofolate. Tetrahydrofolate + 2 NADP+ <=> Folate + 2 NADPH + 2 H+ (R00940, EC 1.5.1.3). Catalysed by dihydrofolate reductase: Q91_1878.
* Dihydrofolate <=> Folate. Dihydrofolate + NADP+ <=> Folate + NADPH + H+ (R02236, EC 1.5.1.3). Catalysed by dihydrofolate reductase: Q91_1878.
* P1,P4-Bis(5'-adenosyl)tetraphosphate <=> ADP. P1,P4-Bis(5'-adenosyl)tetraphosphate + H2O <=> 2 ADP (R00125, EC 3.6.1.41). Catalysed by bis(5'-nucleosyl)-tetraphosphatase (symmetrical): Q91_1877.
* AMP <=> Adenosine. ATP + Adenosine <=> ADP + AMP (R00185, EC 2.7.1.20). Catalysed by adenosine kinase: Q91_1951.
* Adenosine <=> Adenine. Adenosine + Orthophosphate <=> Adenine + alpha-D-Ribose 1-phosphate (R01561, EC 2.4.2.1). Catalysed by purine-nucleoside/S-methyl-5'-thioadenosine phosphorylase / adenosine deaminase: Q91_0301; purine/pyrimidine-nucleoside phosphorylase: Q91_0741.
* ATP <=> AMP. ATP + H2O <=> AMP + Diphosphate (R00087, EC 3.6.1.9). Catalysed by nucleoside triphosphate diphosphatase: mazG.
* ATP <=> 3',5'-Cyclic AMP. ATP <=> 3',5'-Cyclic AMP + Diphosphate (R00089, EC 4.6.1.1). Catalysed by adenylate cyclase, class 1: cyaA.
* 3',5'-Cyclic AMP <=> AMP. 3',5'-Cyclic AMP + H2O <=> AMP (R00191, EC 3.1.4.53). Catalysed by 3',5'-cyclic-AMP phosphodiesterase: cpdA (Q91_0277).
* dATP <=> dADP. dATP + Pyruvate <=> dADP + Phosphoenolpyruvate (R01138, EC 2.7.1.40). Catalysed by pyruvate kinase: Q91_0742.
* dADP <=> dAMP. ATP + dAMP <=> ADP + dADP (R01547, EC 2.7.4.3). Catalysed by adenylate kinase: adk.
* dAMP <=> Deoxyadenosine. dAMP + H2O <=> Deoxyadenosine + Orthophosphate (R02088, EC 3.1.3.5). Catalysed by 5'-nucleotidase: Q91_1520; 5'/3'-nucleotidase: surE.
* Methanesulfonic acid <=> Sulfite. Methanesulfonic acid + NADH + H+ + Oxygen <=> Formaldehyde + NAD+ + Sulfite + H2O (R09513, EC 1.14.13.111). Catalysed by toluene monooxygenase electron transfer component: Q91_2220.
* Methanethiol <=> Dimethyl sulfide. S-Adenosyl-L-methionine + Methanethiol <=> S-Adenosyl-L-homocysteine + Dimethyl sulfide (R11546, EC 2.1.1.334). Catalysed by methanethiol S-methyltransferase: Q91_2161.
* Cob(I)yrinate a,c diamide <=> Adenosyl cobyrinate a,c diamide. Cob(I)yrinate a,c diamide + ATP <=> Adenosyl cobyrinate a,c diamide + Triphosphate (R05220, EC 2.5.1.17). Catalysed by cob(I)alamin adenosyltransferase: Q91_0419.
* IMP <=> Hypoxanthine. IMP + Diphosphate <=> Hypoxanthine + 5-Phospho-alpha-D-ribose 1-diphosphate (R01132, EC 2.4.2.8). Catalysed by hypoxanthine phosphoribosyltransferase: Q91_0833.
* Dimethylallyl diphosphate <=> tRNA containing 6-isopentenyladenosine. Dimethylallyl diphosphate + tRNA adenine <=> Diphosphate + tRNA containing 6-isopentenyladenosine (R01122, EC 2.5.1.75). Catalysed by tRNA dimethylallyltransferase: miaA (Q91_1554).
* D-Fructose 1-phosphate <=> Glycerone phosphate. D-Fructose 1-phosphate <=> Glycerone phosphate + D-Glyceraldehyde (R02568, EC 4.1.2.13). Catalysed by fructose-bisphosphate aldolase, class II: fbaA.
* CTP <=> CMP. CTP + H2O <=> CMP + Diphosphate (R00515, EC 3.6.1.9, 3.6.1.-). Catalysed by nucleoside triphosphate diphosphatase: mazG; nucleoside triphosphate pyrophosphatase: maf2 (Q91_1655).
* CMP <=> Cytidine. CMP + H2O <=> Cytidine + Orthophosphate (R00511, EC 3.1.3.5). Catalysed by 5'-nucleotidase: Q91_1520; 5'/3'-nucleotidase: surE.
* Cytidine <=> Cytosine. Cytidine + Orthophosphate <=> Cytosine + alpha-D-Ribose 1-phosphate (R02296, EC 2.4.2.2). Catalysed by purine/pyrimidine-nucleoside phosphorylase: Q91_0741.
* CDP <=> CMP. ATP + CMP <=> ADP + CDP (R00512, EC 2.7.4.25). Catalysed by CMP/dCMP kinase: Q91_0689.
* dCTP <=> dUTP. dCTP + H2O <=> dUTP + Ammonia (R02325, EC 3.5.4.13). Catalysed by dCTP deaminase: dcd (Q91_0159).
* dUDP <=> dUMP. ATP + dUMP <=> ADP + dUDP (R02098, EC 2.7.4.9). Catalysed by dTMP kinase: tmk.
* Glutaconyl-1-CoA <=> Crotonoyl-CoA. Glutaconyl-1-CoA <=> Crotonoyl-CoA + CO2 (R03028, EC 1.3.8.6, 7.2.4.5). Catalysed by carboxybiotin decarboxylase: Q91_0724.
* D-Lysine <=> 6-Amino-2-oxohexanoate. D-Lysine + 2-Oxo acid <=> 6-Amino-2-oxohexanoate + D-Amino acid (R02851, EC 2.6.1.21). Catalysed by D-alanine transaminase: Q91_1752.
* L-Serine <=> 5,10-Methylenetetrahydromethanopterin. L-Serine + 5,6,7,8-Tetrahydromethanopterin <=> 5,10-Methylenetetrahydromethanopterin + Glycine + H2O (R09099, EC 2.1.2.1). Catalysed by glycine hydroxymethyltransferase: glyA.
* N-Acetyl-D-glucosamine <=> N-Acetyl-alpha-D-glucosamine 1-phosphate. N-Acetyl-D-glucosamine + ATP <=> N-Acetyl-alpha-D-glucosamine 1-phosphate + ADP (R08968, EC 2.7.1.162, 2.7.1.-). Catalysed by N-acetylmuramate 1-kinase: Q91_1757.
* Chitobiose <=> N-Acetyl-D-glucosamine. Chitobiose + H2O <=> 2 N-Acetyl-D-glucosamine (R00022, EC 3.2.1.52). Catalysed by beta-N-acetylhexosaminidase: Q91_0832.
* Uroporphyrinogen I <=> Coproporphyrinogen I. Uroporphyrinogen I <=> Coproporphyrinogen I + 4 CO2 (R04972, EC 4.1.1.37). Catalysed by uroporphyrinogen decarboxylase: Q91_0062.
* Heme <=> Heme O. Heme + H2O + trans,trans-Farnesyl diphosphate <=> Heme O + Diphosphate (R07411, EC 2.5.1.141). Catalysed by heme o synthase: Q91_1813.
* Heme O <=> Heme A. Heme O + H2O + 2 Acceptor <=> Heme A + 2 Reduced acceptor (R07412, EC 1.17.99.9). Catalysed by heme a synthase: Q91_1814.
* Hydroxyproline <=> L-1-Pyrroline-3-hydroxy-5-carboxylate. Hydroxyproline + NAD+ <=> L-1-Pyrroline-3-hydroxy-5-carboxylate + NADH + H+ (R03291, EC 1.5.1.2). Catalysed by pyrroline-5-carboxylate reductase: Q91_0076.
* Hydroxyproline <=> L-1-Pyrroline-3-hydroxy-5-carboxylate. Hydroxyproline + NADP+ <=> L-1-Pyrroline-3-hydroxy-5-carboxylate + NADPH + H+ (R03293, EC 1.5.1.2). Catalysed by pyrroline-5-carboxylate reductase: Q91_0076.
* alpha-D-Ribose 1-phosphate <=> D-Ribose 5-phosphate (R01057, EC 5.4.2.2). Catalysed by phosphomannomutase / phosphoglucomutase: Q91_1911.
* UMP <=> UTP. UTP + H2O <=> UMP + Diphosphate (R00662, EC 3.6.1.9, 3.6.1.-). Catalysed by nucleoside triphosphate diphosphatase: mazG; nucleoside triphosphate pyrophosphatase: maf2.
* UMP <=> Uridine. UMP + H2O <=> Uridine + Orthophosphate (R00963, EC 3.1.3.5). Catalysed by 5'-nucleotidase: Q91_1520; 5'/3'-nucleotidase: surE.
* UMP <=> Uracil. UMP + Diphosphate <=> Uracil + 5-Phospho-alpha-D-ribose 1-diphosphate (R00966, EC 2.4.2.9). Catalysed by pyrimidine operon attenuation protein / uracil phosphoribosyltransferase: Q91_2150.
* Thiamin diphosphate <=> Thiamin monophosphate. Thiamin diphosphate + H2O <=> Thiamin monophosphate + Orthophosphate (R00615, EC 3.6.1.-). Catalysed by ribosome biogenesis GTPase / thiamine phosphate phosphatase: Q91_1562.
* Thiamin diphosphate <=> Thiamin triphosphate. Thiamin diphosphate + ADP <=> Thiamin triphosphate + AMP (R11319, EC 2.7.4.3). Catalysed by adenylate kinase: adk.
* Inositol 1-phosphate <=> myo-Inositol. Inositol 1-phosphate + H2O <=> myo-Inositol + Orthophosphate (R01185, EC 3.1.3.25). Catalysed by myo-inositol-1(or 4)-monophosphatase: Q91_1263.
* Menaquinone <=> Menaquinol. Menaquinone + H+ + NADH <=> Menaquinol + NAD+ (R02964, EC 1.6.5.2). Catalysed by NAD(P)H dehydrogenase (quinone): wrbA (Q91_0171).
* 4-Hydroxybenzaldehyde <=> 4-Cresol. 4-Cresol + 4 Oxidized azurin + H2O <=> 4-Hydroxybenzaldehyde + 4 Reduced azurin + 4 H+ (R02675, EC 1.17.9.1). Catalysed by 4-cresol dehydrogenase (hydroxylating) flavoprotein subunit: Q91_0490, Q91_0494.
* 2-Polyprenyl-6-methoxyphenol <=> 2-Polyprenyl-6-methoxy-1,4-benzoquinone. 2-Polyprenyl-6-methoxyphenol + Oxygen <=> 2-Polyprenyl-6-methoxy-1,4-benzoquinone + H2O (R08773, EC 1.14.13.-). Catalysed by 2-octaprenyl-6-methoxyphenol hydroxylase: Q91_1959.
* 2-Polyprenyl-6-methoxy-1,4-benzoquinone <=> 2-Polyprenyl-3-methyl-6-methoxy-1,4-benzoquinone. 2-Polyprenyl-6-methoxy-1,4-benzoquinone + S-Adenosyl-L-methionine <=> 2-Polyprenyl-3-methyl-6-methoxy-1,4-benzoquinone + S-Adenosyl-L-homocysteine (R08774). Catalysed by demethylmenaquinone methyltransferase / 2-methoxy-6-polyprenyl-1,4-benzoquinol methylase: ubiE.
* 2-Polyprenyl-3-methyl-6-methoxy-1,4-benzoquinone <=> 2-Polyprenyl-3-methyl-5-hydroxy-6-methoxy-1,4-benzoquinone. 2-Polyprenyl-3-methyl-6-methoxy-1,4-benzoquinone + Reduced acceptor + Oxygen <=> 2-Polyprenyl-3-methyl-5-hydroxy-6-methoxy-1,4-benzoquinone + Acceptor + H2O (R08775, EC 1.14.13.-). Catalysed by 3-demethoxyubiquinol 3-hydroxylase: Q91_1993.
* Links Ubiquinol and Ubiquinone. 2 Ubiquinol + Oxygen + 4 H+ <=> 2 Ubiquinone + 2 H2O + 4 H+ (R11325, EC 7.1.1.7). Catalysed by cytochrome bd ubiquinol oxidase subunit I: cydA1 (Q91_0351); cytochrome bd ubiquinol oxidase subunit II: cydB (Q91_0352).
* meso-2,6-Diaminoheptanedioate <=> UDP-N-acetylmuramoyl-L-alanyl-gamma-D-glutamyl-meso-2,6-diaminopimelate. ATP + UDP-N-acetylmuramoyl-L-alanyl-D-glutamate + meso-2,6-Diaminoheptanedioate <=> ADP + Orthophosphate + UDP-N-acetylmuramoyl-L-alanyl-gamma-D-glutamyl-meso-2,6-diaminopimelate (R02788, EC 6.3.2.13). Catalysed by UDP-N-acetylmuramoyl-L-alanyl-D-glutamate--2,6-diaminopimelate ligase: murE (Q91_0360).
* UDP-N-acetylmuramoyl-L-alanyl-gamma-D-glutamyl-meso-2,6-diaminopimelate <=> UDP-N-acetylmuramoyl-L-alanyl-D-glutamyl-6-carboxy-L-lysyl-D-alanyl-D-alanine. ATP + UDP-N-acetylmuramoyl-L-alanyl-gamma-D-glutamyl-meso-2,6-diaminopimelate + D-Alanyl-D-alanine <=> ADP + Orthophosphate + UDP-N-acetylmuramoyl-L-alanyl-D-glutamyl-6-carboxy-L-lysyl-D-alanyl-D-alanine (R04617, EC 6.3.2.10). Catalysed by UDP-N-acetylmuramoyl-tripeptide--D-alanyl-D-alanine ligase: murF (Q91_0361).
* UDP-N-acetylmuramoyl-L-alanyl-D-glutamyl-6-carboxy-L-lysyl-D-alanyl-D-alanine <=> Undecaprenyl-diphospho-N-acetylmuramoyl-L-alanyl-D-glutamyl-meso-2,6-diaminopimeloyl-D-alanyl-D-alanine. UDP-N-acetylmuramoyl-L-alanyl-D-glutamyl-6-carboxy-L-lysyl-D-alanyl-D-alanine + di-trans,poly-cis-Undecaprenyl phosphate <=> UMP + Undecaprenyl-diphospho-N-acetylmuramoyl-L-alanyl-D-glutamyl-meso-2,6-diaminopimeloyl-D-alanyl-D-alanine (R05630, EC 2.7.8.13). Catalysed by phospho-N-acetylmuramoyl-pentapeptide-transferase: mraY (Q91_0362).

This pathway is Metabolic pathways - Cycloclasticus sp. P1.
KEGG pathway cyq01100
